Model Exported from COBRA Toolbox (hongzhonglu/yeast_GEM_multi_omics_analysis): C5-branched dibasic acid metabolism
Organism: Saccharomyces cerevisiae S288C
3 reactions and 2 genes.

1. itaconate-CoA ligase (ADP-forming)
   ATP + CoA + itaconate ⇌ ADP + itaconyl-CoA + phosphate  (cytoplasm)
   Genes: LSC2 and LSC1

2. spontaneous cis-aconitate(3-) to trans-aconitate
   cis-aconitate ⇌ trans-aconitate  (cytoplasm)

3. spontaneous cis-aconitate(3-) to trans-aconitate
   cis-aconitate ⇌ trans-aconitate  (cytoplasm)

Genes: LSC2, LSC1